Glyoxylate and dicarboxylate metabolism in Gardnerella vaginalis
Subsystem of 2702.519 (emmamglass/bacterialvaginosis_interactions), a genome-scale metabolic model of Gardnerella vaginalis. It holds 3 reactions and 5 genes.
The model file names no subsystems; reactions are grouped by the subsystem or pathway that their identifiers have in BiGG, VMH, KEGG or MetaCyc, so a group may be only a fragment of its pathway.
Identifiers like gvh:HMPREF9231_0868 are KEGG genes, often of other species, which seem to stand in for this genome's matching genes.

- 1,2-Ethanediol + NAD <-> NADH + H+ + Glycolaldehyde in the cytosol. 1,2-Ethanediol:Nad+ Oxidoreductase (EC 1.1.1.77), encoded by gvh:HMPREF9231_0868.
- 2-Phosphoglycolate + H2O -> Glycolate + Phosphate in the cytosol. Phosphoglycolate Phosphatase, Glyoxysomal (EC 3.1.3.18), encoded by cgy:CGLY_10085 or acac:EYQ97_09225 or gvh:HMPREF9231_0751.
- H2O + 10-Formyltetrahydrofolate <-> Formate + H+ + Tetrahydrofolate in the cytosol. Formyltetrahydrofolate Hydrolase (EC 3.5.1.10), encoded by hae:halTADL_3051.